Xylene degradation in Roseiflexus castenholzii (strain DSM 13941 / HLO8)
Subsystem of Path2Models BMID000000141370, a genome-scale metabolic model of Roseiflexus castenholzii (strain DSM 13941 / HLO8). It holds 9 reactions and 16 genes.
The model assigns no subsystems; reactions are grouped by the KEGG pathway of their KEGG reaction, so a group may be only a fragment of its pathway. Arrows are two-way because the pipeline did not curate directions.

1. 3-Methylcatechol:oxygen 2,3-oxidoreductase(decyclizing) (MNXR54912_i), EC 1.13.11.-, 1.13.11.2
   H(+) + 2-Hydroxy-6-keto-2,4-heptadienoate ⇌ 3-methylcatechol + dioxygen  (intracellular)
   Genes: Rcas_2413 or MetaCyc_GH89_2438_MONOMER
   KEGG R04089

2. R05247 (MNXR15981_i), EC 1.13.11.-, 1.14.12.-
   H(+) + NADH(2-) + dioxygen + p-cumate ⇌ cis-5,6-dihydroxy-4-isopropylcyclohexa-1,3-dienecarboxylate + NAD(+)  (intracellular)
   Genes: Rcas_0311 or Rcas_2708
   KEGG R05247

3. acetaldehyde:NAD+ oxidoreductase (CoA-acetylating) (MNXR353_i), EC 1.2.1.10
   H(+) + NADH(2-) + acetyl-CoA(4-) ⇌ CoA + acetaldehyde + NAD(+)  (intracellular)
   Genes: Rcas_2411 or MetaCyc_GH89_42_MONOMER or MetaCyc_GH89_618_MONOMER or MetaCyc_GH89_1233_MONOMER or MetaCyc_GH89_2431_MONOMER or MetaCyc_GH89_2436_MONOMER or MetaCyc_GH89_2966_MONOMER or MetaCyc_GH89_3547_MONOMER
   KEGG R00228

4. 4-hydroxy-2-oxopentanoate pyruvate-lyase (acetaldehyde-forming) (MNXR2997_i), EC 4.1.3.39
   pyruvate + acetaldehyde ⇌ 4-hydroxy-2-oxopentanoate  (intracellular)
   Genes: Rcas_2410 or MetaCyc_GH89_2435_MONOMER
   KEGG R00750

5. 2-hydroxy-5-methyl-cis,cis-muconic semialdehyde:NAD+ 6-oxidoreductase (MNXR55633_i), EC 1.2.1.32
   H2O + 2-Hydroxy-5-methyl-cis,cis-muconic semialdehyde + NAD(+) ⇌ H(+) + H(+) + NADH(2-) + 2-Hydroxy-5-methyl-cis,cis-muconate  (intracellular)
   Genes: Rcas_2406
   KEGG R05353

6. 2-Hydroxy-5-methyl-cis,cis-muconate 2-Oxo-5-methyl-cis-muconate isomerase (MNXR30526_i), EC 5.3.2.-
   2-Hydroxy-5-methyl-cis,cis-muconate ⇌ 5-methyl-2-oxo-3-hexene-1,6-dioate  (intracellular)
   Genes: Rcas_2408
   KEGG R05389

7. 4-Methylcatechol:oxygen 2,3-oxidoreductase(decyclizing) (MNXR54920_i), EC 1.13.11.2
   H(+) + 2-Hydroxy-5-methyl-cis,cis-muconic semialdehyde ⇌ dioxygen + 4-methylcatechol  (intracellular)
   Genes: Rcas_2413 or MetaCyc_GH89_2438_MONOMER
   KEGG R05295

8. R05298 (MNXR2998_i), EC 4.1.3.-, 4.1.3.39
   pyruvate + propanal ⇌ 4-hydroxy-2-oxohexanoate  (intracellular)
   Genes: Rcas_2410 or MetaCyc_GH89_2435_MONOMER
   KEGG R05298

9. R05297 (MNXR55808_i), EC 4.2.1.132, 4.2.1.80
   2-Hydroxy-cis-hex-2,4-dienoate + H2O ⇌ 4-hydroxy-2-oxohexanoate  (intracellular)
   KEGG R05297, R05864

Genes: Rcas_2410, MetaCyc_GH89_2435_MONOMER, Rcas_2411, MetaCyc_GH89_42_MONOMER, MetaCyc_GH89_618_MONOMER, MetaCyc_GH89_1233_MONOMER, MetaCyc_GH89_2431_MONOMER, MetaCyc_GH89_2436_MONOMER, MetaCyc_GH89_2966_MONOMER, MetaCyc_GH89_3547_MONOMER, Rcas_0311, Rcas_2708, Rcas_2413, MetaCyc_GH89_2438_MONOMER, Rcas_2406, Rcas_2408